Cardiolipin Biosynthesis CL(16:0/16:1(9Z)/20:2(11Z,14Z)/22:5(7Z,10Z,13Z,16Z,19Z)) (SMP0223713)

Organism: Homo sapiens
Category: Metabolite Pathway / Metabolic

Reactions among these elements
1. Dihydroxyacetone phosphate + NADH => Glycerol 3-phosphate + NAD; enzyme: Glycerol-3-phosphate dehydrogenase [NAD(+)], cytoplasmic (GPD1)

Proteins
Glycerol-3-phosphate dehydrogenase [NAD(+)], cytoplasmic (GPD1, P21695); 1-Acyl-sn-glycerol-3-phosphate acyltransferase epsilon (AGPAT5, Q9NUQ2); Phosphatidate cytidylyltransferase 2 (CDS2, O95674); CDP-diacylglycerol--glycerol-3-phosphate 3-phosphatidyltransferase, mitochondrial (PGS1, Q32NB8); Phosphatidylglycerophosphatase and protein-tyrosine phosphatase 1 (PTPMT1, Q8WUK0); Cardiolipin synthase (CRLS1, Q9UJA2); Glycerol-3-phosphate acyltransferase

Genes in the diagram
GPAM

Metabolites
CDP-DG(14:0/14:0); CDP-DG(16:0/14:0); Coenzyme A; Cytidine monophosphate; Cytidine triphosphate; Dihydroxyacetone phosphate; Glycerol 3-phosphate; Hydrogen Ion; LysoPA(16:0/0:0); NAD; NADH; Oleoyl-CoA; PA(16:0/14:0); PG(16:0/16:0); PGP(16:0/14:0); Phosphate; Pyrophosphate; Tetradecanoyl-CoA ; Water

Description
Cardiolipin (CL) is an important component of the inner mitochondrial membrane where it constitutes about 20% of the total lipid composition. It is essential for the optimal function of numerous enzymes that are involved in mitochondrial energy metabolism (Wikipedia). Cardiolipin biosynthesis occurs mainly in the mitochondria, but there also exists an alternative synthesis route for CDP-diacylglycerol that takes place in the endoplasmic reticulum. This second route may supplement this pathway. All membrane-localized enzymes are coloured dark green in the image. First, dihydroxyacetone phosphate (or glycerone phosphate) from glycolysis is used by the cytosolic enzyme glycerol-3-phosphate dehydrogenase [NAD(+)] to synthesize sn-glycerol 3-phosphate. Second, the mitochondrial outer membrane enzyme glycerol-3-phosphate acyltransferase esterifies an acyl-group to the sn-1 position of sn-glycerol 3-phosphate to form 1-acyl-sn-glycerol 3-phosphate (lysophosphatidic acid or LPA). Third, the enzyme 1-acyl-sn-glycerol-3-phosphate acyltransferase converts LPA into phosphatidic acid (PA or 1,2-diacyl-sn-glycerol 3-phosphate) by esterifying an acyl-group to the sn-2 position of the glycerol backbone. PA is then transferred to the inner mitochondrial membrane to continue cardiolipin synthesis. Fourth, magnesium-dependent phosphatidate cytidylyltransferase catalyzes the conversion of PA into CDP-diacylglycerol. Fifth, CDP-diacylglycerol--glycerol-3-phosphate 3-phosphatidyltransferase synthesizes phosphatidylglycerophosphate (PGP). Sixth, phosphatidylglycerophosphatase and protein-tyrosine phosphatase dephosphorylates PGP to form phosphatidylglycerol (PG). Last, cardiolipin synthase catalyzes the synthesis of cardiolipin by transferring a phosphatidyl group from a second CDP-diacylglycerol to PG. It requires a divalent metal cation cofactor.

References
PMID 16678169, PMID 21173190, PMID 22409430, PMID 16460752, PMID 24549054, PMID 7772607, PMID 14702039, PMID 17974005